Lactobacillus ruminis ATCC 25644 (Tjmoutinho/Lactobacillus): Glyoxylate and dicarboxylate metabolism
Organism: Ligilactobacillus ruminis ATCC 25644
5 reactions and 4 genes.
The model file names no subsystems; reactions are grouped by the subsystem or pathway that their identifiers have in BiGG, VMH, KEGG or MetaCyc, so a group may be only a fragment of its pathway.

reaction | equation | compartment | EC | gene rule | PMID
rxn01280_c: (R)-Glycerate:NAD+ oxidoreductase | NAD + Glycerate <-> NADH + H+ + Tartronate semialdehyde | cytosol | 1.1.1.60 | 525362_._3_._peg_._1598 or 525362_._3_._peg_._1598 | -
rxn01281_c: (R)-Glycerate:NADP+ oxidoreductase | NADP + Glycerate <-> NADPH + H+ + Tartronate semialdehyde | cytosol | 1.1.1.60 | 525362_._3_._peg_._1598 or 525362_._3_._peg_._1598 | -
rxn00908_c: glycine synthase | NAD + Glycine + Tetrahydrofolate <-> NADH + CO2 + NH3 + 5-10-Methylenetetrahydrofolate | cytosol | 1.4.4.2, 1.8.1.4, 2.1.2.10 | 525362_._3_._peg_._1207 | -
rxn00980_c: 2-Phosphoglycolate phosphohydrolase | H2O + 2-Phosphoglycolate -> Phosphate + Glycolate | cytosol | 3.1.3.18 | 525362_._3_._peg_._268 | -
rxn01014_c: hydroxypyruvate carboxy-lyase (glycolaldehyde-forming) | H+ + Hydroxypyruvate <-> CO2 + Glycolaldehyde | cytosol | 4.1.1.40 | 525362_._3_._peg_._102 | -

Genes: 525362_._3_._peg_._1598, 525362_._3_._peg_._1207, 525362_._3_._peg_._268, 525362_._3_._peg_._102